Ascorbate and aldarate metabolism - Gluconobacter oxydans DSM 3504
KEGG pathway goy00053
Organism: Gluconobacter oxydans DSM 3504 (Prokaryotes > Bacteria > Alphaproteobacteria > Gluconobacter)
Derived from the reference map by orthology, which does not show that the pathway is active here.
Class: Metabolism > Carbohydrate metabolism

[UDP-GlcA/GalA biosynthesis, UDP-Glc => UDP-GlcA => UDP-GalA (module M00999, complete in this genome)]
Step 1: UDP-glucose => UDP-glucuronate. UDP-glucose + H2O + 2 NAD+ <=> UDP-glucuronate + 2 NADH + 2 H+ (R00286, EC 1.1.1.22). Catalysed by UDPglucose 6-dehydrogenase: rkpK (GLS_c10030).
Step 2: UDP-glucuronate <=> UDP-D-galacturonate (R01385, EC 5.1.3.6). Catalysed by UDP-glucuronate 4-epimerase: GLS_c12240.

[Further reactions]
  L-Gulonate <=> L-Gulono-1,4-lactone. L-Gulono-1,4-lactone + H2O <=> L-Gulonate (R02933, EC 3.1.1.17). Catalysed by gluconolactonase: GLS_c15060, GLS_c15110.
  3-Dehydro-L-gulonate => 3-Dehydro-L-gulonate 6-phosphate. 3-Dehydro-L-gulonate + ATP <=> 3-Dehydro-L-gulonate 6-phosphate + ADP (R07127, EC 2.7.1.53). Catalysed by L-xylulokinase: lyx (GLS_c23630).

[Modules complete in this genome]
  UDP-GlcA/GalA biosynthesis, UDP-Glc => UDP-GlcA => UDP-GalA (M00999)
